Path2Models BMID000000142715: Nicotinate and nicotinamide metabolism
Organism: Desulfitobacterium dehalogenans (strain ATCC 51507 / DSM 9161 / JW/IU-DC1)
17 reactions and 10 genes.
The model assigns no subsystems; reactions are grouped by the KEGG pathway of their KEGG reaction, so a group may be only a fragment of its pathway. Arrows are two-way because the pipeline did not curate directions.

- fumarate(2-) <-> maleate(2-) in the intracellular. Maleate cis-trans-isomerase (EC 5.2.1.1), encoded by Desde_0317. KEGG R01087.
- H(+) + hydrogen peroxide + Iminoaspartate <-> dioxygen + L-aspartate(1-) in the intracellular. L-aspartate:oxygen oxidoreductase (EC 1.4.3.16), encoded by Desde_0125. KEGG R00481.
- H(+) + H(+) + Iminoaspartate + NADPH <-> L-aspartate(1-) + NADP(+) in the intracellular. L-aspartate:NADP+ oxidoreductase (deaminating) (EC 1.4.1.21), encoded by Desde_0125. KEGG R07407.
- H(+) + H(+) + NADH(2-) + Iminoaspartate <-> L-aspartate(1-) + NAD(+) in the intracellular. L-aspartate:NAD+ oxidoreductase (deaminating) (EC 1.4.1.21), encoded by Desde_0125. KEGG R07410.
- H(+) + diphosphate(3-) + AMP + NAD(+) <-> NH4(+) + ATP + deamido-NAD(2-) in the intracellular. deamido-NAD+:ammonia ligase (AMP-forming) (EC 6.3.1.5, 6.3.5.1), encoded by Desde_0664. KEGG R00189.
- H(+) + nicotinate beta-D-ribonucleotide + ATP <-> diphosphate(3-) + deamido-NAD(2-) in the intracellular. ATP:nicotinamide-nucleotide adenylyltransferase (EC 2.7.7.1, 2.7.7.18), encoded by Desde_3706. KEGG R03005.
- H2O + ATP + deamido-NAD(2-) + L-glutamine zwitterion <-> H(+) + diphosphate(3-) + AMP + NAD(+) + L-glutamate in the intracellular. Deamido-NAD+:L-glutamine amido-ligase (AMP-forming) (EC 6.3.1.5, 6.3.5.1), encoded by Desde_0664. KEGG R00257.
- H(+) + ATP + beta-nicotinamide D-ribonucleotide <-> diphosphate(3-) + NAD(+) in the intracellular. ATP:nicotinamide-nucleotide adenylyltransferase (EC 2.7.7.1, 2.7.7.18), encoded by Desde_3706. KEGG R00137.
- H(+) + NADP(+) + ADP <-> ATP + NAD(+) in the intracellular. ATP:NAD+ 2'-phosphotransferase (EC 2.7.1.23), encoded by Desde_2917. KEGG R00104.
- NADPH + NAD(+) <-> NADH(2-) + NADP(+) in the intracellular. NADPH:NAD+ oxidoreductase (EC 1.6.1.1, 1.6.1.2), encoded by Desde_2917. KEGG R00112.
- 2 H(+) + 5-phosphoribosyl diphosphate + quinolinate(2-) <-> diphosphate(3-) + CO(2) + nicotinate beta-D-ribonucleotide in the intracellular. Nicotinate-nucleotide:pyrophosphate phosphoribosyltransferase (carboxylating) (EC 2.4.2.19), encoded by Desde_0126. KEGG R03348.
- nicotinate beta-D-ribonucleotide + H2O <-> beta-D-ribosylnicotinate + phosphate in the intracellular. Nicotinate D-ribonucleotide phosphohydrolase (EC 3.1.3.5), encoded by Desde_2446. KEGG R03346.
- H(+) + nicotinate + alpha-D-ribose 1-phosphate(2-) <-> beta-D-ribosylnicotinate + phosphate in the intracellular. Nicotinate D-ribonucleoside:orthophosphate ribosyltransferase (EC 2.4.2.1), encoded by Desde_2884. KEGG R02295.
- H(+) + nicotinate + 5-phosphoribosyl diphosphate <-> diphosphate(3-) + nicotinate beta-D-ribonucleotide in the intracellular. Nicotinate D-ribonucleotide:diphosphate phosphoribosyltransferase (EC 2.4.2.11), encoded by Desde_0663. KEGG R01724.
- Iminoaspartate + glycerone phosphate <-> 2 H2O + quinolinate(2-) + phosphate in the intracellular. glycerone phosphate:iminosuccinate alkyltransferase (cyclizing) (EC 2.5.1.72), encoded by Desde_0794. KEGG R04292.
- H2O + beta-nicotinamide D-ribonucleotide <-> beta-nicotinamide D-riboside + phosphate in the intracellular. Nicotinamide ribonucleotide phosphohydrolase (EC 3.1.3.5), encoded by Desde_2446. KEGG R02323.
- H(+) + nicotinamide + alpha-D-ribose 1-phosphate(2-) <-> beta-nicotinamide D-riboside + phosphate in the intracellular. N-Ribosylnicotinamide:orthophosphate ribosyltransferase (EC 2.4.2.1), encoded by Desde_2884. KEGG R02294.